Path2Models BMID000000141037: Benzoxazinoid biosynthesis
Organism: Acidothermus cellulolyticus (strain ATCC 43068 / 11B)
1 reaction and 3 genes.
The model assigns no subsystems; reactions are grouped by the KEGG pathway of their KEGG reaction, so a group may be only a fragment of its pathway. Arrows are two-way because the pipeline did not curate directions.

1. (1S,2R)-1-C-(indol-3-yl)glycerol 3-phosphate D-glyceraldehyde-3-phosphate-lyase, EC 4.1.2.8, 4.2.1.20
   indole + D-glyceraldehyde 3-phosphate <=> (1S,2R)-1-C-(indol-3-yl)glycerol 3-phosphate(2-)  (intracellular)
   Genes: Acel_1075 or MetaCyc_GIXW_1098_MONOMER or MetaCyc_GIXW_1099_MONOMER

Genes: Acel_1075, MetaCyc_GIXW_1098_MONOMER, MetaCyc_GIXW_1099_MONOMER